A KEGG organism pathway
Organism: Thalassomonas viridans (Prokaryotes > Bacteria > other Gammaproteobacteria > Thalassomonas) (part 7 of 9)
The steps and any description are KEGG's general ones. This genome's genes are matched to them by orthology.

[Further reactions]
- Glycine <=> Hydrogen cyanide. Glycine + 2 Acceptor <=> Hydrogen cyanide + CO2 + 2 Reduced acceptor (R05704, EC 1.4.99.5). Catalysed by hydrogen cyanide synthase HcnA: SG34_010910; hydrogen cyanide synthase HcnB: SG34_010905; hydrogen cyanide synthase HcnC: SG34_010900.
- Ammonia <=> Hydroxylamine. Ammonia + NAD+ + H2O <=> Hydroxylamine + NADH + H+ (R00143, EC 1.7.99.1). Catalysed by nitrite reductase (NO-forming) / hydroxylamine reductase: SG34_013515.
- Acetate <=> Acetyl adenylate. ATP + Acetate <=> Diphosphate + Acetyl adenylate (R00316, EC 6.2.1.1). Catalysed by acetyl-CoA synthetase: acs.
- Acetyl adenylate <=> Acetyl-CoA. Acetyl adenylate + CoA <=> AMP + Acetyl-CoA (R00236, EC 6.2.1.1). Catalysed by acetyl-CoA synthetase: acs.
- Acetaldehyde <=> Acetate. Acetaldehyde + NADP+ + H2O <=> Acetate + NADPH + H+ (R00711, EC 1.2.1.-). Catalysed by aldehyde dehydrogenase: SG34_017390.
- Acetaldehyde <=> Phosphonoacetaldehyde. Phosphonoacetaldehyde + H2O <=> Acetaldehyde + Orthophosphate (R00747, EC 3.11.1.1). Catalysed by phosphonoacetaldehyde hydrolase: SG34_001530, SG34_031465.
- Acetyl phosphate <=> Acetate. Acetyl phosphate + H2O <=> Acetate + Orthophosphate (R00317, EC 3.6.1.7). Catalysed by acylphosphatase: SG34_013190.
- Pyruvate <=> Acetyl-CoA. Pyruvate + CoA + NAD+ <=> Acetyl-CoA + CO2 + NADH + H+ (R00209, EC 1.2.1.104). Catalysed by pyruvate dehydrogenase E1 component: aceE (SG34_003740); dihydrolipoyl dehydrogenase: lpdA, SG34_020770; pyruvate dehydrogenase E2 component (dihydrolipoyllysine-residue acetyltransferase): aceF (SG34_003745).
- Pyruvate <=> (R)-Lactate. (R)-Lactate + NAD+ <=> Pyruvate + NADH + H+ (R00704, EC 1.1.1.28). Catalysed by D-lactate dehydrogenase: SG34_015070.
- Pyruvate <=> L-Cysteine. L-Cysteine + H2O <=> Hydrogen sulfide + Pyruvate + Ammonia (R00782, EC 4.4.1.13). Catalysed by cysteine-S-conjugate beta-lyase: SG34_011320, SG34_017220; cysteine-S-conjugate beta-lyase: SG34_033525.
- L-Cystine <=> Thiocysteine. L-Cystine + H2O <=> Pyruvate + Ammonia + Thiocysteine (R02408, EC 4.4.1.13). Catalysed by cysteine-S-conjugate beta-lyase: SG34_011320, SG34_017220; cysteine-S-conjugate beta-lyase: SG34_033525.
- L-Cysteate <=> 3-Sulfopyruvate. L-Cysteate + 2-Oxoglutarate <=> 3-Sulfopyruvate + L-Glutamate (R02433, EC 2.6.1.1). Catalysed by aspartate aminotransferase: SG34_001015.
- L-Cysteate <=> Pyruvate. L-Cysteate + H2O <=> Pyruvate + HSO3- + Ammonia (R07634, EC 4.4.1.25). Catalysed by L-cysteate sulfo-lyase: SG34_014005.
- D-Alanine <=> D-Alanyl-D-alanine. ATP + 2 D-Alanine <=> ADP + Orthophosphate + D-Alanyl-D-alanine (R01150, EC 6.3.2.4). Catalysed by D-alanine-D-alanine ligase: SG34_003590.
- Pyruvate <=> Mercaptopyruvate. Mercaptopyruvate + Thioredoxin <=> Hydrogen sulfide + Pyruvate + Thioredoxin disulfide (R03105, EC 2.8.1.2). Catalysed by thiosulfate/3-mercaptopyruvate sulfurtransferase: SG34_025310.
- L-Cysteine <=> D-Cysteine (R00903, EC 5.1.1.10). Catalysed by amino-acid racemase: SG34_005160.
- 3-Sulfinylpyruvate <=> 3-Sulfino-L-alanine. 3-Sulfino-L-alanine + 2-Oxoglutarate <=> 3-Sulfinylpyruvate + L-Glutamate (R02619, EC 2.6.1.1). Catalysed by aspartate aminotransferase: SG34_001015.
- L-Cysteine + [Enzyme]-cysteine <=> [Enzyme]-S-sulfanylcysteine. [Enzyme]-cysteine + L-Cysteine <=> [Enzyme]-S-sulfanylcysteine + L-Alanine (R07460, EC 2.8.1.7). Catalysed by cysteine desulfurase: SG34_022850, SG34_030200.
- Taurine <=> Sulfoacetaldehyde. Taurine + H2O + 2 Ferricytochrome c <=> Sulfoacetaldehyde + Ammonia + 2 Ferrocytochrome c + 2 H+ (R01685, EC 1.4.2.-). Catalysed by taurine dehydrogenase large subunit: SG34_004710.
- Mercaptopyruvate <=> L-Cysteine. L-Cysteine + 2-Oxoglutarate <=> Mercaptopyruvate + Glutamate (R00896, EC 2.6.1.1). Catalysed by aspartate aminotransferase: SG34_001015.
- Methylglyoxal <=> Hydroxyacetone. Methylglyoxal + NADPH + H+ <=> Hydroxyacetone + NADP+ (R02528, EC 1.1.1.-). Catalysed by NADP-dependent alcohol dehydrogenase: SG34_002270.
- Phosphoenolpyruvate <=> Pyruvate. Nucleoside triphosphate + Pyruvate <=> NDP + Phosphoenolpyruvate (R02320, EC 2.7.1.40). Catalysed by pyruvate kinase: pyk, SG34_031280.
- Oxaloacetate <=> L-Aspartate. L-Aspartate + H2O + Oxygen <=> Oxaloacetate + Ammonia + Hydrogen peroxide (R00357, EC 1.4.3.16). Catalysed by L-aspartate oxidase: nadB.
- Oxaloacetate <=> Pyruvate. Oxaloacetate + 2 Sodium cation <=> Pyruvate + CO2 + 2 Sodium cation (R12212, EC 7.2.4.2). Catalysed by oxaloacetate decarboxylase (Na+ extruding) subunit alpha: oadA (SG34_005215); oxaloacetate decarboxylase (Na+ extruding) subunit gamma: SG34_005210; carboxybiotin decarboxylase: SG34_005220.
- Glyoxylate <=> Glycolate. Glycolate + NAD+ <=> Glyoxylate + NADH + H+ (R00717, EC 1.1.1.29). Catalysed by glycerate dehydrogenase: SG34_004735.
- 2-Oxoglutarate <=> Succinyl-CoA. 2-Oxoglutarate + CoA + NAD+ <=> Succinyl-CoA + CO2 + NADH + H+ (R08549, EC 1.2.1.105). Catalysed by 2-oxoglutarate dehydrogenase E1 component: SG34_009255; dihydrolipoyl dehydrogenase: lpdA, SG34_020770; 2-oxoglutarate dehydrogenase E2 component (dihydrolipoamide succinyltransferase): odhB.
- D-Glutamate <=> D-Glutamine. D-Glutamine + H2O <=> D-Glutamate + Ammonia (R01579, EC 3.5.1.2). Catalysed by glutaminase: SG34_010365.
- L-Glutamine <=> D-Glutamine (R00579, EC 5.1.1.10). Catalysed by amino-acid racemase: SG34_005160.
- 2-Methylpropanoyl-CoA <=> 2-Methylprop-2-enoyl-CoA. 2-Methylpropanoyl-CoA + Acceptor <=> 2-Methylprop-2-enoyl-CoA + Reduced acceptor (R02661, EC 1.3.8.1, 1.3.8.7). Catalysed by butyryl-CoA dehydrogenase: SG34_004530; acyl-CoA dehydrogenase: SG34_003860, SG34_012070, SG34_030520.
- 2-Methylprop-2-enoyl-CoA <=> (S)-3-Hydroxyisobutyryl-CoA. 2-Methylprop-2-enoyl-CoA + H2O <=> (S)-3-Hydroxyisobutyryl-CoA (R04224, EC 4.2.1.17). Catalysed by 3-hydroxyacyl-CoA dehydrogenase / enoyl-CoA hydratase / 3-hydroxybutyryl-CoA epimerase: SG34_020085, fadJ; 3-hydroxyacyl-CoA dehydrogenase / enoyl-CoA hydratase / 3-hydroxybutyryl-CoA epimerase / enoyl-CoA isomerase: fadB.
- (S)-3-Hydroxyisobutyrate <=> (S)-Methylmalonate semialdehyde. (S)-3-Hydroxyisobutyrate + NAD+ <=> (S)-Methylmalonate semialdehyde + NADH + H+ (R05066, EC 1.1.1.31). Catalysed by 3-hydroxyisobutyrate dehydrogenase: mmsB (SG34_011710).
- (S)-Methylmalonate semialdehyde <=> Propanoyl-CoA. (S)-Methylmalonate semialdehyde + CoA + NAD+ <=> Propanoyl-CoA + CO2 + NADH + H+ (R00935, EC 1.2.1.27). Catalysed by malonate-semialdehyde dehydrogenase (acetylating) / methylmalonate-semialdehyde dehydrogenase: SG34_007980.
- 2-Methylpropanoyl-CoA <=> [Dihydrolipoyllysine-residue (2-methylpropanoyl)transferase] S-(2-methylpropanoyl)dihydrolipoyllysine. 2-Methylpropanoyl-CoA + Enzyme N6-(dihydrolipoyl)lysine <=> CoA + [Dihydrolipoyllysine-residue (2-methylpropanoyl)transferase] S-(2-methylpropanoyl)dihydrolipoyllysine (R02662, EC 2.3.1.168). Catalysed by 2-oxoisovalerate dehydrogenase E2 component (dihydrolipoyl transacylase): SG34_018980.
- (9Z,12Z,15Z)-Octadecatrienoic acid <=> Phosphatidylcholine. Phosphatidylcholine + H2O <=> 1-Acyl-sn-glycero-3-phosphocholine + (9Z,12Z,15Z)-Octadecatrienoic acid (R07859, EC 3.1.1.4). Catalysed by phospholipase A1/A2: SG34_008085.
- (9Z,12Z,15Z)-Octadecatrienoic acid <=> Phosphatidylcholine. Phosphatidylcholine + H2O <=> 2-Acyl-sn-glycero-3-phosphocholine + (9Z,12Z,15Z)-Octadecatrienoic acid (R07860, EC 3.1.1.32). Catalysed by phospholipase A1/A2: SG34_008085.
- D-Phenylalanine <=> Phenylpyruvate. D-Phenylalanine + H2O + Quinone <=> Phenylpyruvate + Ammonia + Hydroquinone (R01374, EC 1.4.5.1). Catalysed by D-amino-acid dehydrogenase: SG34_010020.
- Phenylpyruvate <=> 2-Hydroxyphenylacetate. Phenylpyruvate + Oxygen <=> 2-Hydroxyphenylacetate + CO2 (R01372, EC 1.13.11.27). Catalysed by 4-hydroxyphenylpyruvate dioxygenase: hppD.
- 2-Phenylacetamide <=> Phenylacetic acid. 2-Phenylacetamide + H2O <=> Phenylacetic acid + Ammonia (R02540, EC 3.5.1.4). Catalysed by amidase: SG34_030860.
- L-Phenylalanine <=> 2-Phenylacetamide. L-Phenylalanine + Oxygen <=> 2-Phenylacetamide + CO2 (R00698, EC 1.11.1.21). Catalysed by catalase-peroxidase: katG (SG34_008490), katG (SG34_026715).
- L-Phenylalanine <=> L-Tyrosine. Tetrahydrobiopterin + L-Phenylalanine + Oxygen <=> Dihydrobiopterin + L-Tyrosine + H2O (R01795, EC 1.14.16.1). Catalysed by phenylalanine-4-hydroxylase: SG34_008935.
- Mandelonitrile <=> Prunasin. Prunasin + H2O <=> Mandelonitrile + D-Glucose (R02558, EC 3.2.1.21). Catalysed by beta-glucosidase: SG34_004950; beta-glucosidase: SG34_009615.
- Prunasin <=> Amygdalin. Prunasin + D-Glucose <=> Amygdalin + H2O (R02985, EC 3.2.1.21). Catalysed by beta-glucosidase: SG34_004950; beta-glucosidase: SG34_009615.
- Quercetin <=> Isoquercitrin. Isoquercitrin + H2O <=> Quercetin + beta-D-Glucose (R13065, EC 3.2.1.21). Catalysed by beta-glucosidase: SG34_004950; beta-glucosidase: SG34_009615.
- 4-Coumaryl alcohol <=> p-Hydroxyphenyl lignin (R04007, EC 1.11.1.21). Catalysed by catalase-peroxidase: katG.
- Coniferyl alcohol <=> Guaiacyl lignin (R02596, EC 1.11.1.21). Catalysed by catalase-peroxidase: katG.
- Sinapyl alcohol <=> Syringyl lignin (R03919, EC 1.11.1.21). Catalysed by catalase-peroxidase: katG.
- Itaconate <=> Itaconyl-CoA. ATP + Itaconate + CoA <=> ADP + Orthophosphate + Itaconyl-CoA (R02404, EC 6.2.1.5). Catalysed by succinyl-CoA synthetase alpha subunit: sucD; succinyl-CoA synthetase beta subunit: sucC.
- 2-Aminomuconate <=> gamma-Oxalocrotonate. 2-Aminomuconate + H2O <=> gamma-Oxalocrotonate + Ammonia (R03887, EC 3.5.99.5). Catalysed by 2-aminomuconate deaminase: SG34_018575.
- Glycerone phosphate <=> Methylglyoxal. Glycerone phosphate <=> Methylglyoxal + Orthophosphate (R01016, EC 4.2.3.3). Catalysed by methylglyoxal synthase: SG34_016260.
- GTP <=> GMP. GTP + H2O <=> GMP + Diphosphate (R00426, EC 3.6.1.9). Catalysed by nucleoside triphosphate diphosphatase: mazG.
- GTP <=> Guanosine 3'-diphosphate 5'-triphosphate. ATP + GTP <=> AMP + Guanosine 3'-diphosphate 5'-triphosphate (R00429, EC 2.7.6.5). Catalysed by GTP pyrophosphokinase: relA (SG34_005500); GTP diphosphokinase / guanosine-3',5'-bis(diphosphate) 3'-diphosphatase: spoT (SG34_000975).
- Guanosine 3'-diphosphate 5'-triphosphate <=> Guanosine 3',5'-bis(diphosphate). Guanosine 3'-diphosphate 5'-triphosphate + H2O <=> Guanosine 3',5'-bis(diphosphate) + Orthophosphate (R03409, EC 3.6.1.11, 3.6.1.40). Catalysed by exopolyphosphatase / guanosine-5'-triphosphate,3'-diphosphate pyrophosphatase: SG34_000580.
- Guanosine 3',5'-bis(diphosphate) <=> GDP. Guanosine 3',5'-bis(diphosphate) + H2O <=> GDP + Diphosphate (R00336, EC 3.1.7.2). Catalysed by GTP diphosphokinase / guanosine-3',5'-bis(diphosphate) 3'-diphosphatase: spoT.
- GDP <=> GTP. GTP + Pyruvate <=> GDP + Phosphoenolpyruvate (R00430, EC 2.7.1.40). Catalysed by pyruvate kinase: pyk, SG34_031280.
- GTP <=> 3',5'-Cyclic GMP. GTP <=> 3',5'-Cyclic GMP + Diphosphate (R00434, EC 4.6.1.1). Catalysed by adenylate cyclase: SG34_003950.
- GMP <=> Guanosine. ATP + Guanosine <=> ADP + GMP (R01228, EC 2.7.1.73). Catalysed by inosine kinase: SG34_010690.
- Xanthosine 5'-phosphate <=> Xanthosine. Xanthosine 5'-phosphate + H2O <=> Xanthosine + Orthophosphate (R02719, EC 3.1.3.5). Catalysed by 5'/3'-nucleotidase: surE; 5'-nucleotidase / UDP-sugar diphosphatase: SG34_014865.
- Xanthosine <=> Xanthine. Xanthosine + Orthophosphate <=> Xanthine + alpha-D-Ribose 1-phosphate (R02297, EC 2.4.2.1). Catalysed by purine-nucleoside phosphorylase: deoD.
- dGTP <=> dGMP. dGTP + H2O <=> dGMP + Diphosphate (R01855, EC 3.6.1.-). Catalysed by XTP/dITP diphosphohydrolase: SG34_006825.
- dGTP <=> Deoxyguanosine. dGTP + H2O <=> Deoxyguanosine + Triphosphate (R01856, EC 3.1.5.1). Catalysed by dGTPase: SG34_010190, SG34_020275.
- Deoxyguanosine <=> dGMP. dGMP + H2O <=> Deoxyguanosine + Orthophosphate (R01968, EC 3.1.3.5, 3.1.3.89). Catalysed by 5'/3'-nucleotidase: surE; 5'-deoxynucleotidase: yfbR (SG34_018200); 5'-nucleotidase / UDP-sugar diphosphatase: SG34_014865.
- Deoxyguanosine <=> Guanine. Deoxyguanosine + Orthophosphate <=> Guanine + 2-Deoxy-D-ribose 1-phosphate (R01969, EC 2.4.2.1). Catalysed by purine-nucleoside phosphorylase: deoD.
- GTP <=> dGTP. GTP + Formate <=> dGTP + CO2 + H2O (R11633, EC 1.1.98.6). Catalysed by ribonucleoside-triphosphate reductase (formate): nrdD (SG34_010650).
- Dihydrofolate <=> Folate. Dihydrofolate + NAD+ <=> Folate + NADH + H+ (R02235, EC 1.5.1.3). Catalysed by dihydrofolate reductase: folA.
- Folate <=> Tetrahydrofolate. Tetrahydrofolate + 2 NAD+ <=> Folate + 2 NADH + 2 H+ (R00937, EC 1.5.1.3). Catalysed by dihydrofolate reductase: folA.
- Tetrahydrofolate <=> 10-Formyltetrahydrofolate. 10-Formyltetrahydrofolate + H2O <=> Formate + Tetrahydrofolate (R00944, EC 3.5.1.10). Catalysed by formyltetrahydrofolate deformylase: purU (SG34_027910).
- Folinic acid <=> 5,10-Methenyltetrahydrofolate. ATP + Folinic acid + H+ <=> ADP + Orthophosphate + 5,10-Methenyltetrahydrofolate (R02301, EC 6.3.3.2). Catalysed by 5-formyltetrahydrofolate cyclo-ligase: SG34_021500.
- Tetrahydrofolate <=> 10-Formyltetrahydrofolate. L-Methionyl-tRNA + 10-Formyltetrahydrofolate <=> Tetrahydrofolate + N-Formylmethionyl-tRNA (R03940, EC 2.1.2.9). Catalysed by methionyl-tRNA formyltransferase: fmt (SG34_029450).
- Tetrahydrofolate <=> 5,10-Methenyltetrahydrofolate. 5'-Phosphoribosylglycinamide + 5,10-Methenyltetrahydrofolate + H2O <=> 5'-Phosphoribosyl-N-formylglycinamide + Tetrahydrofolate (R04326, EC 2.1.2.2). Catalysed by phosphoribosylglycinamide formyltransferase 1: purN.
- Folate <=> Tetrahydrofolate. Tetrahydrofolate + 2 NADP+ <=> Folate + 2 NADPH + 2 H+ (R00940, EC 1.5.1.3). Catalysed by dihydrofolate reductase: folA.
- Dihydrofolate <=> Folate. Dihydrofolate + NADP+ <=> Folate + NADPH + H+ (R02236, EC 1.5.1.3). Catalysed by dihydrofolate reductase: folA.
- Thiosulfate <=> Sulfite. Thiosulfate + Cyanide ion <=> Sulfite + Thiocyanate (R01931, EC 2.8.1.1). Catalysed by thiosulfate/3-mercaptopyruvate sulfurtransferase: SG34_025310; thiosulfate sulfurtransferase: glpE (SG34_001130).
- P1,P4-Bis(5'-adenosyl)tetraphosphate <=> ADP. P1,P4-Bis(5'-adenosyl)tetraphosphate + H2O <=> 2 ADP (R00125, EC 3.6.1.41). Catalysed by bis(5'-nucleosyl)-tetraphosphatase (symmetrical): SG34_026940.
- AMP <=> Adenine. AMP + H2O <=> Adenine + D-Ribose 5-phosphate (R00182, EC 3.2.2.4). Catalysed by pyrimidine/purine-5'-nucleotide nucleosidase: SG34_008450.
- Adenosine <=> Adenine. Adenosine + Orthophosphate <=> Adenine + alpha-D-Ribose 1-phosphate (R01561, EC 2.4.2.1). Catalysed by purine-nucleoside phosphorylase: deoD; purine-nucleoside/S-methyl-5'-thioadenosine phosphorylase / adenosine deaminase: pgeF.
- AMP <=> Adenine. AMP + Diphosphate <=> Adenine + 5-Phospho-alpha-D-ribose 1-diphosphate (R00190, EC 2.4.2.7). Catalysed by adenine phosphoribosyltransferase: apt (SG34_019435).
- ATP <=> AMP. ATP + H2O <=> AMP + Diphosphate (R00087, EC 3.6.1.9). Catalysed by nucleoside triphosphate diphosphatase: mazG.
- ATP <=> 3',5'-Cyclic AMP. ATP <=> 3',5'-Cyclic AMP + Diphosphate (R00089, EC 4.6.1.1). Catalysed by adenylate cyclase: SG34_003950.
- 3',5'-Cyclic AMP <=> AMP. 3',5'-Cyclic AMP + H2O <=> AMP (R00191, EC 3.1.4.53). Catalysed by 3',5'-cyclic-AMP phosphodiesterase: SG34_023195.
- dATP <=> dADP. dATP + Pyruvate <=> dADP + Phosphoenolpyruvate (R01138, EC 2.7.1.40). Catalysed by pyruvate kinase: pyk, SG34_031280.
- dADP <=> dAMP. ATP + dAMP <=> ADP + dADP (R01547, EC 2.7.4.3). Catalysed by adenylate kinase: adk.
- dAMP <=> Deoxyadenosine. dAMP + H2O <=> Deoxyadenosine + Orthophosphate (R02088, EC 3.1.3.5, 3.1.3.89). Catalysed by 5'/3'-nucleotidase: surE; 5'-deoxynucleotidase: yfbR; 5'-nucleotidase / UDP-sugar diphosphatase: SG34_014865.
- Deoxyadenosine <=> Deoxyinosine. Deoxyadenosine + H2O <=> Deoxyinosine + Ammonia (R02556, EC 3.5.4.4). Catalysed by adenosine deaminase: SG34_029595, SG34_033960.
- Deoxyadenosine <=> Adenine. Deoxyadenosine + Orthophosphate <=> Adenine + 2-Deoxy-D-ribose 1-phosphate (R02557, EC 2.4.2.1). Catalysed by purine-nucleoside phosphorylase: deoD.
- ATP <=> dATP. ATP + Formate <=> dATP + CO2 + H2O (R11634, EC 1.1.98.6). Catalysed by ribonucleoside-triphosphate reductase (formate): nrdD.
- Methanesulfonic acid <=> Sulfite. Methanesulfonic acid + Reduced FMN + Oxygen <=> FMN + Sulfite + H2O + Formaldehyde (R10206, EC 1.14.14.34, 1.14.14.5). Catalysed by alkanesulfonate monooxygenase: SG34_014700.
- L-Methionine <=> Methanethiol. L-Methionine + H2O <=> Methanethiol + Ammonia + 2-Oxobutanoate (R00654, EC 4.4.1.11). Catalysed by methionine-gamma-lyase: megL (SG34_006675), SG34_031800.
- L-Methionine <=> L-Methionine S-oxide. L-Methionine + Thioredoxin disulfide + H2O <=> L-Methionine S-oxide + Thioredoxin (R02025, EC 1.8.4.14). Catalysed by L-methionine (R)-S-oxide reductase: SG34_012530.
- Cob(I)yrinate a,c diamide <=> Adenosyl cobyrinate a,c diamide. Cob(I)yrinate a,c diamide + ATP <=> Adenosyl cobyrinate a,c diamide + Triphosphate (R05220, EC 2.5.1.17). Catalysed by cob(I)alamin adenosyltransferase: cobO.
- 1-(5'-Phosphoribosyl)-5-amino-4-imidazolecarboxamide <=> 5-Amino-4-imidazolecarboxyamide. 1-(5'-Phosphoribosyl)-5-amino-4-imidazolecarboxamide + Diphosphate <=> 5-Amino-4-imidazolecarboxyamide + 5-Phospho-alpha-D-ribose 1-diphosphate (R04378, EC 2.4.2.7). Catalysed by adenine phosphoribosyltransferase: apt.
- IMP <=> Inosine. ATP + Inosine <=> ADP + IMP (R01131, EC 2.7.1.73). Catalysed by inosine kinase: SG34_010690.
- Hypoxanthine <=> Adenine. Adenine + H2O <=> Hypoxanthine + Ammonia (R01244, EC 3.5.4.2). Catalysed by adenine deaminase: SG34_017055.
- Hypoxanthine <=> Deoxyinosine. Deoxyinosine + Orthophosphate <=> Hypoxanthine + 2-Deoxy-D-ribose 1-phosphate (R02748, EC 2.4.2.1). Catalysed by purine-nucleoside phosphorylase: deoD.
- Dimethylallyl diphosphate <=> tRNA containing 6-isopentenyladenosine. Dimethylallyl diphosphate + tRNA adenine <=> Diphosphate + tRNA containing 6-isopentenyladenosine (R01122, EC 2.5.1.75). Catalysed by tRNA dimethylallyltransferase: miaA (SG34_027315).
- 3-Methyl-2-oxobutanoic acid <=> L-Valine. L-Valine + H2O + NAD+ <=> 3-Methyl-2-oxobutanoic acid + Ammonia + NADH + H+ (R01434, EC 1.4.1.9). Catalysed by leucine dehydrogenase: SG34_015575.
- 3-Methyl-2-oxobutanoic acid <=> [Dihydrolipoyllysine-residue (2-methylpropanoyl)transferase] S-(2-methylpropanoyl)dihydrolipoyllysine. 3-Methyl-2-oxobutanoic acid + Enzyme N6-(lipoyl)lysine <=> [Dihydrolipoyllysine-residue (2-methylpropanoyl)transferase] S-(2-methylpropanoyl)dihydrolipoyllysine + CO2 (R01701, EC 1.2.4.4). Catalysed by 2-oxoisovalerate dehydrogenase E1 component subunit alpha: SG34_018990; 2-oxoisovalerate dehydrogenase E1 component subunit beta: SG34_018985; 2-oxoisovalerate dehydrogenase E1 component: SG34_003415.
- 2-Oxobutanoate <=> 2-(alpha-Hydroxypropyl)thiamine diphosphate. 2-Oxobutanoate + Thiamin diphosphate <=> 2-(alpha-Hydroxypropyl)thiamine diphosphate + CO2 (R10996, EC 1.2.4.4). Catalysed by 2-oxoisovalerate dehydrogenase E1 component subunit alpha: SG34_018990; 2-oxoisovalerate dehydrogenase E1 component subunit beta: SG34_018985; 2-oxoisovalerate dehydrogenase E1 component: SG34_003415.
- 2-(alpha-Hydroxypropyl)thiamine diphosphate <=> Enzyme N6-(S-propyldihydrolipoyl)lysine. 2-(alpha-Hydroxypropyl)thiamine diphosphate + Enzyme N6-(lipoyl)lysine <=> Enzyme N6-(S-propyldihydrolipoyl)lysine + Thiamin diphosphate (R10997, EC 1.2.4.4). Catalysed by 2-oxoisovalerate dehydrogenase E1 component subunit alpha: SG34_018990; 2-oxoisovalerate dehydrogenase E1 component subunit beta: SG34_018985; 2-oxoisovalerate dehydrogenase E1 component: SG34_003415.
- (S)-3-Methyl-2-oxopentanoic acid <=> L-Isoleucine. L-Isoleucine + NAD+ + H2O <=> (S)-3-Methyl-2-oxopentanoic acid + Ammonia + NADH + H+ (R02196, EC 1.4.1.9). Catalysed by leucine dehydrogenase: SG34_015575.
- (S)-3-Methyl-2-oxopentanoic acid <=> [Dihydrolipoyllysine-residue (2-methylpropanoyl)transferase] S-(2-methylbutanoyl)dihydrolipoyllysine. (S)-3-Methyl-2-oxopentanoic acid + Enzyme N6-(lipoyl)lysine <=> [Dihydrolipoyllysine-residue (2-methylpropanoyl)transferase] S-(2-methylbutanoyl)dihydrolipoyllysine + CO2 (R04225, EC 1.2.4.4). Catalysed by 2-oxoisovalerate dehydrogenase E1 component subunit alpha: SG34_018990; 2-oxoisovalerate dehydrogenase E1 component subunit beta: SG34_018985; 2-oxoisovalerate dehydrogenase E1 component: SG34_003415.
- (S)-2-Methylbutanoyl-CoA <=> [Dihydrolipoyllysine-residue (2-methylpropanoyl)transferase] S-(2-methylbutanoyl)dihydrolipoyllysine. (S)-2-Methylbutanoyl-CoA + Enzyme N6-(dihydrolipoyl)lysine <=> CoA + [Dihydrolipoyllysine-residue (2-methylpropanoyl)transferase] S-(2-methylbutanoyl)dihydrolipoyllysine (R03174, EC 2.3.1.168). Catalysed by 2-oxoisovalerate dehydrogenase E2 component (dihydrolipoyl transacylase): SG34_018980.
- D-Fructose <=> D-Fructose 6-phosphate. ATP + D-Fructose <=> ADP + D-Fructose 6-phosphate (R00760, EC 2.7.1.4). Catalysed by fructokinase: SG34_002950.
- D-Fructose 1-phosphate <=> Glycerone phosphate. D-Fructose 1-phosphate <=> Glycerone phosphate + D-Glyceraldehyde (R02568, EC 4.1.2.13). Catalysed by fructose-bisphosphate aldolase, class I: SG34_022115; fructose-bisphosphate aldolase, class II: SG34_022120.
- alpha-D-Glucose <=> beta-D-Glucose (R01602, EC 5.1.3.3). Catalysed by aldose 1-epimerase: SG34_033605.
- beta-D-Glucose <=> beta-D-Glucose 6-phosphate. ATP + beta-D-Glucose <=> ADP + beta-D-Glucose 6-phosphate (R01600, EC 2.7.1.2). Catalysed by glucokinase: SG34_016650.
- CTP <=> CMP. CTP + H2O <=> CMP + Diphosphate (R00515, EC 3.6.1.9, 3.6.1.-). Catalysed by nucleoside triphosphate diphosphatase: mazG; nucleoside triphosphate pyrophosphatase: maf (SG34_024640).
- CMP <=> Cytosine. CMP + H2O <=> Cytosine + D-Ribose 5-phosphate (R00510, EC 3.2.2.10). Catalysed by pyrimidine/purine-5'-nucleotide nucleosidase: SG34_008450.
- CMP <=> Cytidine. CMP + H2O <=> Cytidine + Orthophosphate (R00511, EC 3.1.3.5, 3.1.3.-). Catalysed by 5'/3'-nucleotidase: surE; pyrimidine 5'-nucleotidase: yjjG (SG34_000440); 5'-nucleotidase / UDP-sugar diphosphatase: SG34_014865.
- Cytidine <=> Uridine. Cytidine + H2O <=> Uridine + Ammonia (R01878, EC 3.5.4.5). Catalysed by cytidine deaminase: SG34_017180.
- Uracil <=> Cytosine. Cytosine + H2O <=> Uracil + Ammonia (R00974, EC 3.5.4.1). Catalysed by cytosine/creatinine deaminase: SG34_018870.
- CMP <=> Cytidine. ATP + Cytidine <=> ADP + CMP (R00513, EC 2.7.1.48). Catalysed by uridine kinase: udk (SG34_017150).
- CMP <=> Cytidine. UTP + Cytidine <=> UDP + CMP (R00516). Catalysed by uridine kinase: udk.
- CMP <=> Cytidine. GTP + Cytidine <=> GDP + CMP (R00517, EC 2.7.1.48). Catalysed by uridine kinase: udk.
- CMP <=> Cytidine. dATP + Cytidine <=> dADP + CMP (R01548). Catalysed by uridine kinase: udk.
- CMP <=> Cytidine. dGTP + Cytidine <=> dGDP + CMP (R02091). Catalysed by uridine kinase: udk.
- CMP <=> Cytidine. dCTP + Cytidine <=> dCDP + CMP (R02371). Catalysed by uridine kinase: udk.
- CMP <=> Cytidine. dUTP + Cytidine <=> dUDP + CMP (R02372). Catalysed by uridine kinase: udk.
- CDP <=> CMP. ATP + CMP <=> ADP + CDP (R00512, EC 2.7.4.25). Catalysed by CMP/dCMP kinase: cmk (SG34_016395).
- dCTP <=> dUTP. dCTP + H2O <=> dUTP + Ammonia (R02325, EC 3.5.4.13). Catalysed by dCTP deaminase: dcd (SG34_016945).
- dUDP <=> dUMP. ATP + dUMP <=> ADP + dUDP (R02098, EC 2.7.4.9). Catalysed by dTMP kinase: SG34_012490.
- dUTP <=> UTP. UTP + Formate <=> dUTP + CO2 + H2O (R11635, EC 1.1.98.6). Catalysed by ribonucleoside-triphosphate reductase (formate): nrdD.
- CTP <=> dCTP. CTP + Formate <=> dCTP + CO2 + H2O (R11636, EC 1.1.98.6). Catalysed by ribonucleoside-triphosphate reductase (formate): nrdD.
- Glutaconyl-1-CoA <=> Crotonoyl-CoA. Glutaconyl-1-CoA <=> Crotonoyl-CoA + CO2 (R03028, EC 1.3.8.6, 7.2.4.5). Catalysed by carboxybiotin decarboxylase: SG34_005220.
- L-Serine <=> D-Serine (R00589, EC 5.1.1.10). Catalysed by amino-acid racemase: SG34_005160.
- L-Serine <=> Dehydroalanine. L-Serine <=> Dehydroalanine + H2O (R00590, EC 4.3.1.17). Catalysed by L-serine dehydratase: SG34_010755.
- L-Serine <=> L-Cysteine. L-Serine + Hydrogen sulfide <=> L-Cysteine + H2O (R00891, EC 4.2.1.22). Catalysed by cystathionine beta-synthase: SG34_030165.
- L-Serine <=> 5,10-Methylenetetrahydromethanopterin. L-Serine + 5,6,7,8-Tetrahydromethanopterin <=> 5,10-Methylenetetrahydromethanopterin + Glycine + H2O (R09099, EC 2.1.2.1). Catalysed by glycine hydroxymethyltransferase: SG34_005960.
- Chitin <=> N-Acetyl-D-glucosamine. Chitin + H2O <=> N-Acetyl-D-glucosamine + Chitin (R01206, EC 3.2.1.14). Catalysed by chitinase: SG34_010070.
- N-Acetyl-D-glucosamine <=> N-Acetyl-alpha-D-glucosamine 1-phosphate. N-Acetyl-D-glucosamine + ATP <=> N-Acetyl-alpha-D-glucosamine 1-phosphate + ADP (R08968, EC 2.7.1.162, 2.7.1.-). Catalysed by N-acetylmuramate 1-kinase: SG34_026910.
- Chitin <=> Chitobiose. Chitin + H2O <=> Chitobiose + Chitin (R02334, EC 3.2.1.14). Catalysed by chitinase: SG34_010070.
- Chitobiose <=> N-Acetyl-D-glucosamine. Chitobiose + H2O <=> 2 N-Acetyl-D-glucosamine (R00022, EC 3.2.1.52). Catalysed by beta-N-acetylhexosaminidase: nagZ (SG34_017920); hexosaminidase: SG34_010150.
- Uroporphyrinogen I <=> Coproporphyrinogen I. Uroporphyrinogen I <=> Coproporphyrinogen I + 4 CO2 (R04972, EC 4.1.1.37). Catalysed by uroporphyrinogen decarboxylase: hemE.
- Heme <=> Heme O. Heme + H2O + trans,trans-Farnesyl diphosphate <=> Heme O + Diphosphate (R07411, EC 2.5.1.141). Catalysed by heme o synthase: SG34_001215.
- Heme O <=> Heme A. Heme O + H2O + 2 Acceptor <=> Heme A + 2 Reduced acceptor (R07412, EC 1.17.99.9). Catalysed by heme a synthase: SG34_001210.
- L-Proline <=> 1-Pyrroline-2-carboxylate. L-Proline + NAD+ <=> 1-Pyrroline-2-carboxylate + NADH + H+ (R01246, EC 1.5.1.49). Catalysed by 1-pyrroline-2-carboxylate reductase [NAD(P)H]: SG34_010795.
- L-Proline <=> 1-Pyrroline-2-carboxylate. L-Proline + NADP+ <=> 1-Pyrroline-2-carboxylate + NADPH + H+ (R01249, EC 1.5.1.49). Catalysed by 1-pyrroline-2-carboxylate reductase [NAD(P)H]: SG34_010795.
- Hydroxyproline <=> L-1-Pyrroline-3-hydroxy-5-carboxylate. Hydroxyproline + NAD+ <=> L-1-Pyrroline-3-hydroxy-5-carboxylate + NADH + H+ (R03291, EC 1.5.1.2). Catalysed by pyrroline-5-carboxylate reductase: SG34_006845.
- Hydroxyproline <=> L-1-Pyrroline-3-hydroxy-5-carboxylate. Hydroxyproline + NADP+ <=> L-1-Pyrroline-3-hydroxy-5-carboxylate + NADPH + H+ (R03293, EC 1.5.1.2). Catalysed by pyrroline-5-carboxylate reductase: SG34_006845.
- L-Proline <=> D-Proline (R01255, EC 5.1.1.4). Catalysed by proline racemase: SG34_010805.
- alpha-D-Ribose 1-phosphate <=> D-Ribose 5-phosphate (R01057, EC 5.4.2.2, 5.4.2.7). Catalysed by phosphoglucomutase: SG34_019095; phosphopentomutase: SG34_017115.
- UMP <=> UTP. UTP + H2O <=> UMP + Diphosphate (R00662, EC 3.6.1.9, 3.6.1.-). Catalysed by nucleoside triphosphate diphosphatase: mazG; nucleoside triphosphate pyrophosphatase: maf; UTP pyrophosphatase: SG34_007775.
- UMP <=> Uridine. UMP + H2O <=> Uridine + Orthophosphate (R00963, EC 3.1.3.5, 3.1.3.-). Catalysed by 5'/3'-nucleotidase: surE; pyrimidine 5'-nucleotidase: yjjG; 5'-nucleotidase / UDP-sugar diphosphatase: SG34_014865.
- UMP <=> Uracil. UMP + Diphosphate <=> Uracil + 5-Phospho-alpha-D-ribose 1-diphosphate (R00966, EC 2.4.2.9). Catalysed by uracil phosphoribosyltransferase: upp (SG34_017170), upp (SG34_030695), upp (SG34_030710).
- UMP <=> Uridine. UTP + Uridine <=> UDP + UMP (R00967). Catalysed by uridine kinase: udk.
- UMP <=> Uridine. GTP + Uridine <=> GDP + UMP (R00968, EC 2.7.1.48). Catalysed by uridine kinase: udk.
- UMP <=> Uridine. ITP + Uridine <=> IDP + UMP (R00970). Catalysed by uridine kinase: udk.

The pathway described above: Metabolic pathways - Thalassomonas viridans
KEGG pathway tvd01100
